Organism: Homo sapiens
Category: Metabolite Pathway / Metabolic

Description:
A triglyceride (TG, triacylglycerol, TAG, or triacylglyceride) is an ester derived from glycerol and three fatty acids. Triglycerides are the main constituents of body fat in humans and other animals, as well as vegetable fat. They are also present in the blood to enable the bidirectional transference of adipose fat and blood glucose from the liver, and are a major component of human skin oils. (Wikipedia) De novo biosynthesis of triglycerides is also known as the phosphatidic acid pathway, and it is mainly associated with the liver and adipose tissue. All membrane-localized enzymes are coloured dark green in the image. First, dihydroxyacetone phosphate (or glycerone phosphate) from glycolysis is used by the cytosolic enzyme glycerol-3-phosphate dehydrogenase [NAD(+)] to synthesize sn-glycerol 3-phosphate. Second, the mitochondrial outer membrane enzyme glycerol-3-phosphate acyltransferase esterifies an acyl-group to the sn-1 position of sn-glycerol 3-phosphate to form 1-acyl-sn-glycerol 3-phosphate (lysophosphatidic acid or LPA). The next three steps are localized to the endoplasmic reticulum membrane. The enzyme 1-acyl-sn-glycerol-3-phosphate acyltransferase converts LPA into phosphatidic acid (1,2-diacyl-sn-glycerol 3-phosphate) by esterifying an acyl-group to the sn-2 position of the glycerol backbone. Next, magnesium-dependent phosphatidate phosphatase catalyzes the conversion of phosphatidic acid into diacylglycerol. Last, the enzyme diacylglycerol O-acyltransferase synthesizes triacylglycerol from diacylglycerol and a fatty acyl-CoA.

Steps:
1. NADH + Dihydroxyacetone phosphate + Hydrogen Ion => NAD + Glycerol 3-phosphate; enzyme: Glycerol-3-phosphate dehydrogenase [NAD(+)], cytoplasmic (GPD1)
2. Eicosanoyl-CoA + Glycerol 3-phosphate => Coenzyme A + LPA(20:0/0:0); enzyme: Glycerol-3-phosphate acyltransferase 1, mitochondrial (GPAM)
3. LPA(20:0/0:0) + Isododecanoyl-CoA => Coenzyme A + PA(20:0/i-12:0); enzyme: 1-acyl-sn-glycerol-3-phosphate acyltransferase alpha (AGPAT1)
4. Water + PA(20:0/i-12:0) => DG(20:0/i-12:0/0:0) + Phosphate; enzyme: Phosphatidate phosphatase LPIN1 (LPIN1)
5. DG(20:0/i-12:0/0:0) + Heneicosanoyl-CoA => Coenzyme A + TG(20:0/i-12:0/21:0); enzyme: Diacylglycerol O-acyltransferase 1 (DGAT1)

Linked pathways:
Glycolysis via Dihydroxyacetone phosphate

Proteins:
Glycerol-3-phosphate acyltransferase 1, mitochondrial (GPAM, Q9HCL2); Glycerol-3-phosphate dehydrogenase [NAD(+)], cytoplasmic (GPD1, P21695); 1-acyl-sn-glycerol-3-phosphate acyltransferase alpha (AGPAT1, Q99943); Diacylglycerol O-acyltransferase 1 (DGAT1, O75907); Phosphatidate phosphatase LPIN1 (LPIN1, Q14693)

Metabolites:
Coenzyme A; DG(20:0/i-12:0/0:0); Dihydroxyacetone phosphate; Eicosanoyl-CoA; Glycerol 3-phosphate; Heneicosanoyl-CoA; Hydrogen Ion; Isododecanoyl-CoA; LPA(20:0/0:0); NAD; NADH; PA(20:0/i-12:0); Phosphate; TG(20:0/i-12:0/21:0); Water

References:
PMID 18238778, PMID 21873652, PMID 16214399, PMID 8944226, PMID 24549054, PMID 7772607, PMID 14702039, PMID 17974005

Pathway: De Novo Triacylglycerol Biosynthesis TG(20:0/i-12:0/21:0) (SMP0034079, PW034981)